AGORA2 Enterococcus faecium VAN 332, a genome-scale metabolic model of Enterococcus faecium VAN 332: subsystems with one or two reactions

1. 4-oxalocrotonate tautomerase, EC 5.3.2.6
   2-Hydroxymuconate ⇌ 4-Oxalocrotonate  (cytosol)
   Genes: SKU_RS14655
2. 4-carboxymuconolactone decarboxylase, EC 4.1.1.44
   2-Carboxy-2,5-dihydro-5-oxofuran-2-acetate + H+ → 5-Oxo-4,5-dihydrofuran-2-acetate + CO2  (cytosol)
   Genes: SKU_RS10965
Subsystem: Benzoate degradation

1. 6-phospho-3-hexuloisomerase, EC 5.3.1.27
   D-arabino-6-Phospho-hex-3-ulose ⇌ D-Fructose 6-phosphate  (cytosol)
   Genes: SKU_RS14330
Subsystem: Methane metabolism

1. acetolactate decarboxylase, EC 4.1.1.5
   (S)-2-Acetolactate + H+ → (R)-Acetoin + CO2  (cytosol)
   Genes: SKU_RS10790
2. acetoin dehydrogenase complex, EC 2.3.1.190
   (R)-Acetoin + CoA + NAD+ ⇌ Acetaldehyde + Acetyl-CoA + H+ + NADH  (cytosol)
Subsystem: Butanoate metabolism

1. Acetyl Coenzyme A Acp Transacylase, EC 2.3.1.38
   acyl carrier protein + Acetyl-CoA ⇌ Acetyl-ACP + CoA  (cytosol)
   Genes: SKU_RS14745 and SKU_RS14765
2. Malonyl Coenzyme A-Acp Transacylase, EC 2.3.1.85
   acyl carrier protein + Malonyl-CoA ⇌ CoA + Malonyl-[acyl-carrier protein]  (cytosol)
   Genes: SKU_RS05985 or SKU_RS14755
Subsystem: Fatty acid oxidation

1. 2 aminoethylphosphonate pyruvate transaminase, EC 2.6.1.37
   (2-Aminoethyl)phosphonate + Pyruvate → L-alanine + Phosphonoacetaldehyde  (cytosol)
   Genes: SKU_RS11145
Subsystem: Phosphonate and phosphinate metabolism

1. L-ascorbate 6-phosphate lactonase, EC 3.1.1.-
   L-ascorbate-6-phosphate + H2O → 3-keto-L-gulonate-6-phosphate + H+  (cytosol)
   Genes: SKU_RS14400
Subsystem: Ascorbate and aldarate metabolism

1. biotin-carboxyl-carrier-protein:carbon-dioxide ligase (ADP-forming)
   Holocarboxylase (biotin covalent bound to Lys residue of apoC) + ATP + Bicarbonate → ADP + Carboxybiotin-carboxyl-carrier protein + H+ + phosphate  (cytosol)
   Genes: SKU_RS14740 and SKU_RS14730 and SKU_RS16725 and unknown gene
Subsystem: Biotin metabolism

1. Coproporphyrinogen Oxidase (O2 Required), EC 1.3.3.3
   Coproporphyrinogen III + 2 H+ + O2 → 2 CO2 + 2 H2O + Protoporphyrinogen IX  (cytosol)
   Genes: SKU_RS11315
Subsystem: Heme synthesis

1. Glucose-1-Phosphate Thymidylyltransferase, EC 2.7.7.24
   dTTP + D-Glucose 1-phosphate + H+ → dTDP-glucose(2-) + Diphosphate  (cytosol)
   Genes: SKU_RS15050
2. DTDPglucose 4, 6-Dehydratase, EC 4.2.1.46
   dTDP-glucose(2-) → dTDP-4-dehydro-6-deoxy-alpha-D-glucose(2-) + H2O  (cytosol)
   Genes: SKU_RS14980 or SKU_RS15040
Subsystem: Nucleotide sugar metabolism

1. L-Glutamate 5-Semialdehyde Dehydratase (Spontaneous)
   L-Glutamate 5-semialdehyde → 1-Pyrroline-5-carboxylate + H2O + H+  (cytosol)
2. ornithine carbamoyltransferase, EC 2.1.3.3
   Carbamoyl phosphate + Ornithine ⇌ L-citrulline + H+ + phosphate  (cytosol)
   Genes: 1157468.3.1442_21.peg
Subsystem: Urea cycle

1. B-galactosidase (Lactulose)
   H2O + Lactulose → D-Fructose + D-Galactose  (cytosol)
   Genes: 1157468.3.1541_13.peg or 1157468.3.1542_14.peg
Subsystem: Heparan sulfate degradation

1. Glucosyltransferase IV, reversible, EC 2.4.1.-
   phosphate + Sucrose ⇌ D-Fructose + D-Glucose 1-phosphate  (cytosol)
   Genes: SKU_RS03910
2. dTDP-4-dehydrorhamnose reductase, reversible, EC 1.1.1.133
   dTDP-4-dehydro-6-deoxy-L-mannose(2-) + H+ + NADPH ⇌ dTDP-L-rhamnose + NADP+  (cytosol)
   Genes: SKU_RS15035
Subsystem: Lipopolysaccharide biosynthesis

1. Glutamyl-tRNA synthetase, EC 6.1.1.17
   ATP + L-glutamate + tRNA (Glu) → AMP + L-Glutamyl-tRNA(Glu) + Diphosphate  (cytosol)
   Genes: SKU_RS16425
Subsystem: tRNA Charging

1. Carboxylic Acid Dissociation, EC 4.2.1.1
   CO2 + H2O ⇌ H+ + Bicarbonate  (cytosol)
Subsystem: Miscellaneous

1. Cystathionine Gamma-Lyase, EC 4.4.1.1
   H2O + selenomethionine ⇌ 2-Oxobutanoate + Methaneselenol + Ammonium  (cytosol)
   Genes: 1157468.3.846.peg
Subsystem: Selenoamino acid metabolism

1. isochorismatase, EC 3.3.2.1
   H2O + Isochorismate → 2,3-Dihydro-2,3-dihydroxybenzoate + Pyruvate  (cytosol)
   Genes: SKU_RS11970 or SKU_RS08460
Subsystem: Biosynthesis of siderophore group nonribosomal peptides

1. Malonate decarboxylase, EC 4.1.1.89
   Malonate + H+ → Acetate + CO2  (cytosol)
   Genes: SKU_RS06000 and SKU_RS05990 and unknown genes and SKU_RS06005 and SKU_RS05995
2. Peptide-methionine thioredoxin-disulfide S-oxidoreductase
   H2O + Peptide-L-methionine + Oxidized thioredoxin ⇌ Peptide-L-methionine (R)-S-oxide + Reduced thioredoxin  (cytosol)
   Genes: SKU_RS04965
Subsystem: Others

1. phosphonoacetaldehyde hydrolase, EC 3.11.1.1
   H2O + Phosphonoacetaldehyde → Acetaldehyde + phosphate  (cytosol)
   Genes: SKU_RS11140
Subsystem: Aminophosphonate metabolism

1. Inorganic Diphosphatase, EC 3.6.1.1
   H2O + Diphosphate → H+ + 2 phosphate  (cytosol)
   Genes: SKU_RS13660
Subsystem: Oxidative phosphorylation

1. RE1944, EC 2.3.1.65
   ATP + Lipoate ⇌ lipoyl-AMP(1-) + Diphosphate  (cytosol)
   Genes: SKU_RS15655
Subsystem: Lipoate metabolism

1. Thioredoxin reductase (EC 1.8.1.9)
   H+ + NADPH + Oxidized thioredoxin ⇌ NADP+ + Reduced thioredoxin  (cytosol)
   Genes: SKU_RS07775 or SKU_RS10160
Subsystem: Sulfur metabolism

1. ATP:(R)-Glycerate 3-Phosphotransferase Ec:2.7.1.31
   ATP + D-glycerate → 3-Phospho-D-glycerate + ADP + H+  (cytosol)
   Genes: SKU_RS11665 or SKU_RS09030 or SKU_RS16650
Subsystem: Unassigned